Carotenoid biosynthesis - Cupriavidus sp. USMAA2-4
KEGG pathway cuu00906
Organism: Cupriavidus sp. USMAA2-4 (Prokaryotes > Bacteria > Betaproteobacteria > Cupriavidus)
Derived from the reference map by orthology, which does not show that the pathway is active here.
Class: Metabolism > Metabolism of terpenoids and polyketides

Reactions
* Geranylgeranyl diphosphate => Prephytoene diphosphate. 2 Geranylgeranyl diphosphate <=> Diphosphate + Prephytoene diphosphate (R02065, EC 2.5.1.32). Catalysed by 15-cis-phytoene synthase: BKK79_00615.
* Prephytoene diphosphate => 15-cis-Phytoene. Prephytoene diphosphate <=> Diphosphate + 15-cis-Phytoene (R04218, EC 2.5.1.32). Catalysed by 15-cis-phytoene synthase: BKK79_00615.
* Prephytoene diphosphate => 15-cis-Phytoene. Prephytoene diphosphate <=> all-trans-Phytoene + Diphosphate (R07270, EC 2.5.1.32). Catalysed by 15-cis-phytoene synthase: BKK79_00615.
